Organism: Bos taurus
Category: Metabolic

Description:
A triglyceride (TG, triacylglycerol, TAG, or triacylglyceride) is an ester derived from glycerol and three fatty acids. Triglycerides are the main constituents of body fat in humans and other animals, as well as vegetable fat. They are also present in the blood to enable the bidirectional transference of adipose fat and blood glucose from the liver, and are a major component of human skin oils (Wikipedia). De novo biosynthesis of triglycerides is also known as the phosphatidic acid pathway, and it is mainly associated with the liver and adipose tissue. All membrane-localized enzymes are coloured dark green in the image. First, dihydroxyacetone phosphate (or glycerone phosphate) from glycolysis is used by the cytosolic enzyme glycerol-3-phosphate dehydrogenase [NAD(+)] to synthesize sn-glycerol 3-phosphate. Second, the mitochondrial outer membrane enzyme glycerol-3-phosphate acyltransferase esterifies an acyl-group to the sn-1 position of sn-glycerol 3-phosphate to form 1-acyl-sn-glycerol 3-phosphate (lysophosphatidic acid or LPA). The next three steps are localized to the endoplasmic reticulum membrane. The enzyme 1-acyl-sn-glycerol-3-phosphate acyltransferase converts LPA into phosphatidic acid (1,2-diacyl-sn-glycerol 3-phosphate) by esterifying an acyl-group to the sn-2 position of the glycerol backbone. Next, magnesium-dependent phosphatidate phosphatase catalyzes the conversion of phosphatidic acid into diacylglycerol. Last, the enzyme diacylglycerol O-acyltransferase synthesizes triacylglycerol from diacylglycerol and a fatty acyl-CoA.

Reactions:
1. NADH + Dihydroxyacetone phosphate + Hydrogen Ion => NAD + Glycerol 3-phosphate; catalysed by Glycerol-3-phosphate dehydrogenase [NAD(+)], cytoplasmic (GPD1)
2. Tetradecanoyl-CoA + Glycerol 3-phosphate => Coenzyme A + LPA(14:0/0:0); catalysed by Dihydroxyacetone phosphate acyltransferase (GNPAT)
3. Transport: LPA(14:0/0:0) [Mitochondrial Outer Membrane] => LPA(14:0/0:0) [Endoplasmic Reticulum Membrane]
4. Palmityl-CoA + LPA(14:0/0:0) => Coenzyme A + PA(14:0/16:0); catalysed by 1-acyl-sn-glycerol-3-phosphate acyltransferase alpha (AGPAT1)
5. Water + PA(14:0/16:0) => DG(14:0/16:0/0:0) + Phosphate; catalysed by Lipin 1 (LPIN1)
6. DG(14:0/16:0/0:0) + Adrenoyl-CoA => Coenzyme A + TG(14:0/16:0/22:4(7Z,10Z,13Z,16Z)); catalysed by Diacylglycerol O-acyltransferase 1 (DGAT1)

Linked pathways:
Glycolysis via Dihydroxyacetone phosphate

Proteins:
Glycerol-3-phosphate dehydrogenase [NAD(+)], cytoplasmic (GPD1, Q5EA88); Dihydroxyacetone phosphate acyltransferase (GNPAT, A4IF87); Lipin 1 (LPIN1, E1BPE8); Diacylglycerol O-acyltransferase 1 (DGAT1, Q8MK44); 1-acyl-sn-glycerol-3-phosphate acyltransferase alpha (AGPAT1, Q95JH2)

Metabolites:
Adrenoyl-CoA; Coenzyme A; DG(14:0/16:0/0:0); Dihydroxyacetone phosphate; Glycerol 3-phosphate; Hydrogen Ion; LPA(14:0/0:0); NAD; NADH; PA(14:0/16:0); Palmityl-CoA; Phosphate; TG(14:0/16:0/22:4(7Z,10Z,13Z,16Z)); Tetradecanoyl-CoA; Water

Pathway: De Novo Triacylglycerol Biosynthesis TG(14:0/16:0/22:4(7Z,10Z,13Z,16Z)) (SMP0072756, PW073772)